pentose phosphate pathway (partial) in an organism or community that the file does not name
Subsystem of BPE_RA7 (Devlin-Moyer/macaw), a genome-scale metabolic model of an organism or community that the file does not name. It holds 3 reactions and 2 genes.

reaction | equation | compartment | EC | gene rule | PMID
RIBULP3EPIM-RXN: ribulose phosphate 3-epimerase;ribulose-phosphate 3-epimerase;pentose-5-phosphate 3-epimerase | D-ribulose 5-phosphate ⇌ D-xylulose 5-phosphate | system | 5.1.3.1 | BP3266 | -
2TRANSKETO-RXN: transketolase;D-fructose 6-phosphate:D-glyceraldehyde-3-phosphate glycolaldehydetransferase | D-erythrose 4-phosphate + D-xylulose 5-phosphate ⇌ beta-D-fructofuranose 6-phosphate + D-glyceraldehyde 3-phosphate | system | 2.2.1.1 | BP0999 | -
1TRANSKETO-RXN: sedoheptulose-7-phosphate:D-glyceraldehyde-3-phosphate glycoaldehyde transferase;transketolase | Sedoheptulose7-phosphate + D-glyceraldehyde 3-phosphate ⇌ ribose-5-phosphate + D-xylulose 5-phosphate | system | 2.2.1.1 | BP0999 | -

Genes: BP0999, BP3266